One subsystem of BiGGr 562_46749, a genome-scale metabolic model of Escherichia coli (genome 562.46749): 9 reactions and 12 genes.
The model file names no subsystems; reactions are grouped by the subsystem or pathway that their identifiers have in BiGG, VMH, KEGG or MetaCyc, so a group may be only a fragment of its pathway.

reaction | equation | compartment | EC | gene rule | PMID
methylglyoxal synthase | glycerone phosphate(2-) -> methylglyoxal + hydrogenphosphate | cytosol | 4.2.3.3 | KBHEEJON_03619 | -
lactoylglutathione lyase | glutathionate(1-) + methylglyoxal -> (R)-S-lactoylglutathionate(1-) | cytosol | 4.4.1.5 | KBHEEJON_02353 | -
hydroxyacylglutathione hydrolase | water + (R)-S-lactoylglutathionate(1-) -> glutathionate(1-) + hydron + (R)-lactate | cytosol | 3.1.2.6 | KBHEEJON_04465 | -
aldose reductase (methylglyoxal) | hydron + methylglyoxal + NADPH(4-) -> hydroxyacetone + NADP(3-) | cytosol | 1.1.1, 1.1.1.- | KBHEEJON_00799 or KBHEEJON_04470 or KBHEEJON_02220 or KBHEEJON_00808 or (KBHEEJON_04339 and KBHEEJON_04342) | -
L-Lactaldehyde:NADP+ 1-oxidoreductase | hydron + methylglyoxal + NADPH(4-) -> (S)-lactaldehyde + NADP(3-) | cytosol | 1.1.1.283, 1.2.1.49 | - | -
D-Lactaldehyde:NAD+ 1-oxidoreductase | hydron + methylglyoxal + NADH(2-) -> (R)-lactaldehyde + NAD(1-) | cytosol | 1.1.1.78, 1.1.1.79 | KBHEEJON_05127 | -
aldose reductase (methylglyoxal) (nadh) | hydron + methylglyoxal + NADH(2-) -> hydroxyacetone + NAD(1-) | cytosol | - | KBHEEJON_02230 | -
glyoxalase III | water + methylglyoxal -> hydron + (R)-lactate | cytosol | 4.2.1.130 | KBHEEJON_02008 | -
Aminoacetone:oxygen oxidoreductase(deaminating)(flavin-containing) | ammonioacetone + water + dioxygen -> hydrogen peroxide + methylglyoxal + ammonium | cytosol | 1.4.3.21, 1.4.3.4, 1.4.3.6 | - | -

Subsystem: Methylglyoxal Metabolism